One subsystem of AGORA 1.03 Kocuria rhizophila DC2201, a genome-scale metabolic model of Kocuria rhizophila DC2201: 7 reactions and 9 genes.

reaction | equation | compartment | EC | gene rule | PMID
Adenosine phosphosulfate reductase (Menaquinol) | Menaquinol 8 + Phosphoadenosine phosphosulfate → 2 proton + Menaquinone 8 + adenosine 3,5-bismonophosphate(4-) + Sulfite | cytosol | - | 378753.3.peg.523 | -
Sulfite reductase (ferredoxin) | 3 Oxidized ferredoxin + 3 Water + Hydrogen sulfide ⇌ 3 Reduced ferredoxin + 2 proton + Sulfite | cytosol | - | g.1142.peg.1722 | -
Thiosulfate thiol sulfurtransferase | 2 Reduced glutathione + thiosulfate(2-) ⇌ Oxidized glutathione + Hydrogen sulfide + Sulfite | cytosol | - | g.1142.peg.2305 or g.1142.peg.1382 | -
Sulfate adenyltransferase | ATP + GTP + Water + sulfate → 5-adenylyl sulfate(2-) + GDP + hydrogenphosphate + Diphosphate | cytosol | 2.7.7.4 | 378753.3.peg.524 or 378753.3.peg.525 | -
FMN-dependent monooxygenase taurine | Reduced FMN + O2 + Taurine → Aminoacetaldehyde + FMN + Water + proton + Sulfite | cytosol | - | g.1142.peg.690 | -
AMP,sulfite:thioredoxin-disulfide oxidoreductase(adenosine-5-phosphosulfate-forming) | Water + Phosphoadenosine phosphosulfate + Reduced thioredoxin → AMP + 2 proton + hydrogenphosphate + Sulfite + Oxidized thioredoxin | cytosol | - | g.1142.peg.1292 and g.1142.peg.1292 | -
Thioredoxin reductase (EC 1.8.1.9) | proton + Nicotinamide adenine dinucleotide phosphate - reduced + Oxidized thioredoxin ⇌ Nicotinamide adenine dinucleotide phosphate + Reduced thioredoxin | cytosol | - | g.1142.peg.1273 | -

Genes: 378753.3.peg.523, g.1142.peg.1722, g.1142.peg.1292, 378753.3.peg.524, 378753.3.peg.525, g.1142.peg.690, g.1142.peg.1273, g.1142.peg.2305, g.1142.peg.1382

Subsystem: Sulfur metabolism